Glycolysis / Gluconeogenesis in Treponema pallidum subsp. pallidum
Subsystem of 161.90 (emmamglass/PATHGENN), a genome-scale metabolic model of Treponema pallidum subsp. pallidum. It holds 16 reactions and 12 genes.
The model file names no subsystems; reactions are grouped by the subsystem or pathway that their identifiers have in BiGG, VMH, KEGG or MetaCyc, so a group may be only a fragment of its pathway.
The model names genes by KEGG entries, such as calo:Cal7507_3911. These are probably homologs, not this organism's own genes.

- Ethanol + NAD <=> NADH + H+ + Acetaldehyde in the cytosol. ALCOHOL-DEHYDROG-RXN (EC 1.1.1.1, 1.1.1.71), encoded by calo:Cal7507_3911.
- beta-D-Glucose + ATP <=> ADP + H+ + beta-D-Glucose 6-phosphate in the cytosol. Glucokinase (EC 2.7.1.1, 2.7.1.2), encoded by tpa:TP_0505.
- D-glucose-6-phosphate <=> beta-D-Glucose 6-phosphate in the cytosol. Glucose-6-Phosphate Isomerase (EC 5.1.3.15, 5.3.1.9), encoded by tpa:TP_0475.
- beta-D-Glucose 6-phosphate <=> D-fructose-6-phosphate in the cytosol. Glucose-6-Phosphate Isomerase (EC 5.3.1.9), encoded by tpa:TP_0475.
- ALPHA-D-GLUCOSE + ATP <=> ADP + H+ + 6-O-phosphonato-alpha-D-glucopyranose in the cytosol. ATP:alpha-D-glucose 6-phosphotransferase (EC 2.7.1.1, 2.7.1.2), encoded by tpa:TP_0505.
- 6-O-phosphonato-alpha-D-glucopyranose <=> 6-O-phosphonato-beta-D-fructofuranose in the cytosol. RXN-6182 (EC 5.3.1.9), encoded by tpa:TP_0475.
- Glucose-1-phosphate <=> D-glucose-6-phosphate in the cytosol. Phosphoglucomutase (EC 5.4.2.2, 5.4.2.5), encoded by tpa:TP_0642.
- CoA + Pyruvate + 2 Oxidizedferredoxin <=> CO2 + Acetyl-CoA + H+ + 2 Reducedferredoxin in the cytosol. pyruvate synthase (EC 1.2.7.-, 1.2.7.1), encoded by tpa:TP_0939.
- Dihydrolipoamide + Acetyl-CoA <=> S-Acetyldihydrolipoamide + CoA in the cytosol. DIHYDLIPACETRANS-RXN (EC 2.3.1.12), encoded by dsh:Dshi_0536.
- 1,6-di-O-phosphonato-beta-D-fructofuranose <=> Glycerone-phosphate + Glyceraldehyde3-phosphate in the cytosol. 1,6-Diphosphofructose aldolase (EC 4.1.2.13), encoded by tpa:TP_0662.
- NAD + Phosphate + Glyceraldehyde3-phosphate <=> NADH + H+ + 1,3-Bisphospho-D-glycerate in the cytosol. 3-phosphoglyceraldehyde dehydrogenase (EC 1.2.1.12, 1.2.1.59), encoded by tpw:TPANIC_0844.
- 3-Phosphoglycerate + ATP <=> 1,3-Bisphospho-D-glycerate + ADP in the cytosol. 3-PGK (EC 2.7.2.3), encoded by tpas:TPSea814_000538.
- Oxaloacetate + ITP => CO2 + Phosphoenolpyruvate + IDP in the cytosol. Itp:Oxaloacetate Carboxy-Lyase (Adding Itp; Phosphoenolpyruvate-Forming) (EC 4.1.1.32), encoded by tpa:TP_0122.
- Oxaloacetate + GTP <=> CO2 + GDP + Phosphoenolpyruvate in the cytosol. Gtp:Oxaloacetate Carboxy-Lyase (Adding Gtp;Phosphoenolpyruvate-Forming) (EC 4.1.1.32), encoded by tpa:TP_0122.
- 2-Phospho-D-glycerate <=> H2O + Phosphoenolpyruvate in the cytosol. 14-3-2-protein (EC 4.2.1.11), encoded by tpa:TP_0817.
- 3-Phosphoglycerate <=> 2-Phospho-D-glycerate in the cytosol. 2-Phospho-D-glycerate 2,3-phosphomutase (EC 5.4.2.1, 5.4.2.11, 5.4.2.12), encoded by tpa:TP_0168.